Lactobacillus sucicola DSM 21376 = JCM 15457 (Tjmoutinho/Lactobacillus), a genome-scale metabolic model of Liquorilactobacillus sucicola DSM 21376 = JCM 15457: subsystems with one or two reactions
The model file names no subsystems; reactions are grouped by the subsystem or pathway that their identifiers have in BiGG, VMH, KEGG or MetaCyc, so a group may be only a fragment of its pathway.

- H2O + Isochorismate → Pyruvate + 2,3-Dihydroxy-2,3-dihydrobenzoate in the cytosol. Isochorismate pyruvate-hydrolase (EC 3.3.2.1), encoded by 1423806_._3_._peg_._2234 or 1423806_._3_._peg_._607.
Subsystem: Biosynthesis of siderophore group nonribosomal peptides

- H2O + NAD + trans-2-Methyl-5-isopropylhexa-2,5-dienal ⇌ NADH + 2 H+ + trans-2-Methyl-5-isopropylhexa-2,5-dienoic acid in the cytosol. trans-2-Methyl-5-isopropylhexa-2,5-dienal dehydrogenase (EC 1.2.1.-), encoded by 1423806_._3_._peg_._1505.
- H2O + NAD + cis-2-Methyl-5-isopropylhexa-2,5-dienal ⇌ NADH + 2 H+ + cis-2-Methyl-5-isopropylhexa-2,5-dienoic acid in the cytosol. cis-2-Methyl-5-isopropylhexa-2,5-dienal dehydrogenase (EC 1.2.1.-), encoded by 1423806_._3_._peg_._1505.
Subsystem: Limonene and pinene degradation

- S-Ribosylhomocysteine → Homocysteine + 4-5-dihydroxy-2-3-pentanedione in the cytosol. S-ribosylhomocysteine lyase (EC 4.4.1.21), encoded by 1423806_._3_._peg_._1191 or 1423806_._3_._peg_._789.
Subsystem: S-adenosyl-L-methionine cycle I

- H2O + H+ + Guanosine ⇌ NH3 + Xanthosine in the cytosol. Guanosine aminohydrolase (EC 3.5.4.15), encoded by 1423806_._3_._peg_._1060.
Subsystem: superpathway of purines degradation in plants

- Putrescine + Spermidine ⇌ 1,3-Propanediamine + Homospermidine in the cytosol. Spermidine:putrescine 4-aminobutyltransferase (propane-1,3-diamine-forming) (EC 2.5.1.44, 2.5.1.45), encoded by 1423806_._3_._peg_._356.
Subsystem: homospermidine biosynthesis

- Glycerol-3-phosphate + Ubiquinone-8 → Glycerone-phosphate + Ubiquinol-8 in the cytosol. sn-glycerol 3-phosphate:ubiquinone-8 oxidoreductase (EC 1.1.5.3, 1.1.99.5), encoded by 1423806_._3_._peg_._771.
- Glycerol-3-phosphate + 2-Demethylmenaquinone 8 → Glycerone-phosphate + 2-Demethylmenaquinol 8 in the cytosol. anaerobic glycerol-3-phosphate dehydrogenase (EC 1.1.5.3, 1.1.99.5), encoded by 1423806_._3_._peg_._771.
Subsystem: glycerol-3-phosphate to cytochrome bo oxidase electron transfer

- H2O + PPi → 2 Phosphate + H+ in the cytosol. diphosphate phosphohydrolase (EC 3.6.1.1), encoded by 1423806_._3_._peg_._1448.
Subsystem: (aminomethyl)phosphonate degradation

- 2 Putrescine ⇌ NH3 + Homospermidine in the cytosol. Putrescine:putrescine 4-aminobutyltransferase (ammonia-forming) (EC 2.5.1.44), encoded by 1423806_._3_._peg_._356.
Subsystem: Tropane, piperidine and pyridine alkaloid biosynthesis

- H2O + N-Acetyl-beta-alanine ⇌ Acetate + beta-Alanine in the cytosol. N-Acetyl-beta-alanine amidohydrolase (EC 3.5.1.21), encoded by 1423806_._3_._peg_._1102.
- beta-Alanyl-CoA ⇌ NH3 + Acrylyl-CoA in the cytosol. beta-alanyl-CoA ammonia-lyase (acryloyl-CoA-forming) (EC 4.3.1.6), encoded by 1423806_._3_._peg_._27.
Subsystem: beta-Alanine metabolism

- CTP + Ciliatine ⇌ PPi + H+ + CMPciliatine in the cytosol. CTP:ethanolamine-phosphate cytidylyltransferase (EC 2.7.7.14), encoded by 1423806_._3_._peg_._1751.
Subsystem: Phosphonate and phosphinate metabolism

- D-Mucic acid → H2O + 5-Dehydro-4-deoxy-D-glucarate in the cytosol. galactarate hydro-lyase (5-dehydro-4-deoxy-D-glucarate-forming) (EC 4.2.1.42), encoded by 1423806_._3_._peg_._2357.
- Phosphate + H+ + GDP-L-galactose ⇌ GDP + L-Galactose 1-phosphate in the cytosol. rxn07493 (EC 2.7.7.-, 2.7.7.69), encoded by 1423806_._3_._peg_._2042.
Subsystem: Ascorbate and aldarate metabolism

- H2O + NAD + beta-Alanopine ⇌ NADH + Pyruvate + H+ + beta-Alanine in the cytosol. N-(D-1-carboxyethyl)-beta-alanine:NAD+ oxidoreductase (beta-alanine-forming) (EC 1.5.1.26), encoded by 1423806_._3_._peg_._2045.
Subsystem: pyruvate fermentation to opines

- 2 Acetyl-CoA ⇌ CoA + Acetoacetyl-CoA in the cytosol. Acetyl-CoA:acetyl-CoA C-acetyltransferase (EC 2.3.1.9), encoded by 1423806_._3_._peg_._1919 or 1423806_._3_._peg_._1919.
- NAD + 1-Alcohol ⇌ NADH + H+ + RCHO in the cytosol. primary_alcohol:NAD+ oxidoreductase (EC 1.1.1.1, 1.1.1.71), encoded by 1423806_._3_._peg_._444 or 1423806_._3_._peg_._656.
Subsystem: Fatty Acid Degradation

- UDP-N-acetyl-D-mannosamine + Undecaprenyl diphospho N-acetyl-glucosamine ⇌ UDP + N-Acetyl-beta-D-mannosaminyl-1,4-N-acetyl-D- glucosaminyldiphosphoundecaprenol in the cytosol. UDP-N-acetyl-D-mannosamine:N-acetyl-beta-D-glucosaminyldiphosphoundecaprenol beta-1,4-N-acetylmannosaminyltransferase (EC 2.4.1.187), encoded by 1423806_._3_._peg_._1104.
Subsystem: poly(ribitol phosphate) wall teichoic acid biosynthesis I (B. subtilis)

- S-Adenosyl-L-methionine + Cycloartenol ⇌ S-Adenosyl-homocysteine + H+ + 24-Methylenecycloartanol in the cytosol. rxn07312 (EC 2.1.1.41), encoded by 1423806_._3_._peg_._2044.
- S-Adenosyl-L-methionine + Zymosterol ⇌ S-Adenosyl-homocysteine + H+ + Fecosterol in the cytosol. S-Adenosyl-L-methionine:zymosterol C-methyltransferase (EC 2.1.1.41), encoded by 1423806_._3_._peg_._2044.
Subsystem: Steroid biosynthesis

- 2 Sucrose ⇌ D-Glucose + 1F-beta-D-Fructosylsucrose in the cytosol. sucrose:sucrose 1'-beta-D-fructosyltransferase (EC 2.4.1.99), encoded by 1423806_._3_._peg_._1105 or 1423806_._3_._peg_._1188.
Subsystem: fructan biosynthesis

- Glycerol [cytosol] ⇌ Glycerol [extracellular]. glycerol transport in/out via diffusion reversible, encoded by 1423806_._3_._peg_._1065 or 1423806_._3_._peg_._714 or 1423806_._3_._peg_._770.
Subsystem: glycerol degradation I

- ATP + Dephospho-CoA ⇌ Adenine + 2'-(5''-triphosphoribosyl)-3'-dephospho-CoA in the cytosol. ATP:3'-dephospho-CoA 5-triphosphoribosyltransferase (EC 2.4.2.52, 2.7.8.25), encoded by 1423806_._3_._peg_._1339.
Subsystem: citrate lyase activation

- L-Arginine + Glyceraldehyde3-phosphate ⇌ Phosphate + H+ + L-N2-(2-Carboxyethyl)arginine in the cytosol. rxn03762 (EC 2.5.1.66), encoded by 1423806_._3_._peg_._1350 or 1423806_._3_._peg_._66.
Subsystem: Clavulanic acid biosynthesis

- H2O + Benzamide → NH3 + Benzoate in the cytosol. Acylamide aminohydrolase (EC 3.5.1.4), encoded by 1423806_._3_._peg_._1613.
Subsystem: Aminobenzoate degradation

- H2O + Acetyl-CoA + Acetoacetyl-CoA → CoA + H+ + HMG-CoA in the cytosol. acetyl-CoA:acetoacetyl-CoA C-acetyltransferase (thioester-hydrolysing, carboxymethyl-forming) (EC 2.3.3.10, 4.1.3.5), encoded by 1423806_._3_._peg_._1927.
Subsystem: Synthesis and degradation of ketone bodies

- 2 GSH + 15(S)-HPETE ⇌ H2O + Oxidized glutathione + 15(S)-HETE in the cytosol. Glutathione: 15-HPETE oxidoreductase (EC 1.11.1.9), encoded by 1423806_._3_._peg_._1977.
- 2 GSH + 5(S)-HPETE ⇌ H2O + Oxidized glutathione + 5-HETE in the cytosol. Glutathione: 5-HPETE oxidoreductase (EC 1.11.1.9), encoded by 1423806_._3_._peg_._1977.
Subsystem: Arachidonic acid metabolism

- CMP + 2 H+ + Plasmenylethanolamine ⇌ CDPethanolamine + 1-Alkenyl-2-acylglycerol in the cytosol. rxn07261 (EC 2.7.8.1), encoded by 1423806_._3_._peg_._1833.
- CDPethanolamine + 1-Alkyl-2-acylglycerol ⇌ CMP + 2 H+ + 1-Alkyl-2-acylglycerophosphoethanolamine in the cytosol. CDPethanolamine:1-alkyl-2-acylglycerol ethanolaminephosphotransferase (EC 2.7.8.1), encoded by 1423806_._3_._peg_._1833.
Subsystem: Ether lipid metabolism

- ATP + Lipoate ⇌ PPi + Lipoyl-AMP in the cytosol. ATP:lipoate adenylyltransferase (EC 2.7.7.63), encoded by 1423806_._3_._peg_._352 or 1423806_._3_._peg_._354.
Subsystem: Lipoic acid metabolism

- UDP-galactose + Undecaprenylphosphate ⇌ UMP + alpha-D-Galactosyl-diphosphoundecaprenol in the cytosol. UDP galactose:undecaprenyl-phosphate galactose phosphotransferase (EC 2.7.8.6), encoded by 1423806_._3_._peg_._1526 or 1423806_._3_._peg_._379.
Subsystem: succinoglycan biosynthesis

- 2 H+ + 2 O2- → O2 + H2O2 in the cytosol. Superoxide:superoxide oxidoreductase (EC 1.15.1.1), encoded by 1423806_._3_._peg_._496.
Subsystem: superoxide radicals degradation

- H2O + NAD + 1-Hydroxy-2-naphthaldehyde ⇌ NADH + 2 H+ + 1-Hydroxy-2-naphthoate in the cytosol. rxn03921 (EC 1.2.1.-), encoded by 1423806_._3_._peg_._1505.
- H2O + NAD + o-Formylbenzoic acid ⇌ NADH + 2 H+ + Phthalate in the cytosol. 2-formylbenzoate:NAD+ oxidoreductase (EC 1.2.1.78), encoded by 1423806_._3_._peg_._1505.
Subsystem: Polycyclic aromatic hydrocarbon degradation

- 2-Oxo-6-aminocaproate → H2O + H+ + delta1-Piperideine-2-carboxylate in the cytosol. 6-Amino-2-oxohexanoate cyclation, no gene assigned.
- H2O + NADP + Lysopine ⇌ NADPH + Pyruvate + L-Lysine + H+ in the cytosol. N2-(D-1-carboxylethyl)-L-lysine:NADP+ oxidoreductase (L-lysine-forming) (EC 1.5.1.16), encoded by 1423806_._3_._peg_._1101 or 1423806_._3_._peg_._357.
Subsystem: Lysine degradation

- NAD + trans-3-Chloro-2-propene-1-ol ⇌ NADH + H+ + 3-Chloroallyl aldehyde in the cytosol. trans-3-Chloro-2-propene-1-ol:NAD+ oxidoreductase (EC 1.1.1.1), encoded by 1423806_._3_._peg_._444 or 1423806_._3_._peg_._656.
- NAD + cis-3-Chloro-2-propene-1-ol ⇌ NADH + H+ + cis-3-Chloroallyl aldehyde in the cytosol. cis-3-Chloro-2-propene-1-ol:NAD+ oxidoreductase (EC 1.1.1.1), encoded by 1423806_._3_._peg_._444 or 1423806_._3_._peg_._656.
Subsystem: Chloroalkane and chloroalkene degradation

- S-Adenosyl-L-methionine + Apigenin ⇌ S-Adenosyl-homocysteine + H+ + Acacetin in the cytosol. S-Adenosyl-L-methionine:5,7,4'-trihydroxyflavone 4'-O-methyltransferase (EC 2.1.1.75), encoded by 1423806_._3_._peg_._2228 or 1423806_._3_._peg_._556.
Subsystem: Flavone and flavonol biosynthesis

- ACTN ⇌ (S)-Acetoin in the cytosol. (R)-Acetoin racemase (EC 5.1.2.4), encoded by 1423806_._3_._peg_._1511 or 1423806_._3_._peg_._1799.
- ATP + CoA + Acetoacetate → PPi + AMP + H+ + Acetoacetyl-CoA in the cytosol. Acetoacetate:CoA ligase (AMP-forming) (EC 6.2.1.16), encoded by 1423806_._3_._peg_._1918.
Subsystem: Butanoate metabolism

- Isopentenyldiphosphate + Farnesyldiphosphate → PPi + H+ + trans,trans,cis-Geranylgeranyl diphosphate in the cytosol. Farnesyl diphosphate:Isopentenyl diphosphate farnesyl cistransferase (EC 2.5.1.-), encoded by 1423806_._3_._peg_._1958.
Subsystem: rubber biosynthesis

- H2O + NADP + Nitrite ⇌ NADPH + H+ + Nitrate in the cytosol. nitrite:NADP+ oxidoreductase (EC 1.7.1.2, 1.7.1.3), encoded by 1423806_._3_._peg_._1230.
Subsystem: Nitrogen metabolism

- DMAPP + Leachianone G ⇌ PPi + H+ + Sophoraflavanone G in the cytosol. dimethylallyl-diphosphate:leachianone-G 2''-dimethylallyltransferase (EC 2.5.1.71), encoded by 1423806_._3_._peg_._1784.
Subsystem: sophoraflavanone G biosynthesis

- Phosphoenolpyruvate + Glycerone ⇌ Pyruvate + Glycerone-phosphate in the cytosol. Phosphoenolpyruvate:glycerone phosphotransferase (EC 2.7.1.121), encoded by 1423806_._3_._peg_._691 or 1423806_._3_._peg_._691 or 1423806_._3_._peg_._692 or 1423806_._3_._peg_._693.
Subsystem: glycerol degradation V

- NAD + 6-Phospho-D-gluconate ⇌ NADH + CO2 + D-Ribulose5-phosphate in the cytosol. rxn11040 (EC 1.1.1.343, 1.1.1.44), encoded by 1423806_._3_._peg_._1887.
Subsystem: heterolactic fermentation

- ADP [cytosol] + Phosphate [cytosol] + 4 H+ [extracellular] ⇌ H2O [cytosol] + ATP [cytosol] + 3 H+ [cytosol]. F(1)-ATPase (EC 3.6.3.14, 7.1.2.2), encoded by 1423806_._3_._peg_._1344 and 1423806_._3_._peg_._1345 and 1423806_._3_._peg_._1346 and 1423806_._3_._peg_._1347 and 1423806_._3_._peg_._1348.
Subsystem: ATP biosynthesis

- CTP + KDO → PPi + H+ + CMP-KDO in the cytosol. CTP:3-deoxy-D-manno-octulosonate cytidylyltransferase (EC 2.7.7.38), encoded by 1423806_._3_._peg_._1959.
Subsystem: Lipopolysaccharide biosynthesis

- D-Lactate + Ubiquinone-8 → Pyruvate + Ubiquinol-8 in the cytosol. D-lactate dehydrogenase (EC 1.1.-.-, 1.1.2.4, 1.1.5.-), encoded by 1423806_._3_._peg_._1953 or 1423806_._3_._peg_._30.
Subsystem: superpathway of methylglyoxal degradation

- NADH + H+ + Ubiquinone-8 → NAD + Ubiquinol-8 in the cytosol. dihydronicotinamide adenine dinucleotide-coenzyme Q reductase (EC 1.6.5.2, 1.6.5.3, 1.6.5.9), encoded by 1423806_._3_._peg_._115.
Subsystem: aerobic respiration I (cytochrome c)

- H+ + 5-Carboxy-2-oxohept-3-enedioate ⇌ CO2 + 2-Oxohept-3-enedioate in the cytosol. 5-Oxopent-3-ene-1,2,5-tricarboxylate carboxy-lyase (EC 4.1.1.68), encoded by 1423806_._3_._peg_._966.
Subsystem: 4-hydroxyphenylacetate degradation

- H2O + 2'-Hydroxybiphenyl-2-sulfinate ⇌ Sulfite + 2-Biphenylol in the cytosol. 2'-hydroxybiphenyl-2-sulfinate sulfohydrolase (EC 3.13.1.3), encoded by 1423806_._3_._peg_._157 or 1423806_._3_._peg_._1915 or 1423806_._3_._peg_._559.
Subsystem: dibenzothiophene desulfurization

- NAD + CoA + ACTN ⇌ NADH + Acetyl-CoA + H+ + Acetaldehyde in the cytosol. acetyl-CoA:acetoin O-acetyltransferase (EC 2.3.1.190), encoded by (1423806_._3_._peg_._521 or 1423806_._3_._peg_._628) and (1423806_._3_._peg_._522 or 1423806_._3_._peg_._629) and 1423806_._3_._peg_._520 and 1423806_._3_._peg_._523.
Subsystem: acetoin degradation

- Violaxanthin ⇌ Neoxanthin in the cytosol. violaxanthin-neoxanthin isomerase (epoxide-opening) (EC 5.3.99.9), encoded by 1423806_._3_._peg_._1116 or 1423806_._3_._peg_._562 or 1423806_._3_._peg_._579.
- 9'-cis-Neoxanthin ⇌ 9-cis-Violaxanthin in the cytosol. violaxanthin-neoxanthin isomerase (epoxide-opening) (EC 5.3.99.9), encoded by 1423806_._3_._peg_._1116 or 1423806_._3_._peg_._562 or 1423806_._3_._peg_._579.
Subsystem: Carotenoid biosynthesis

- (Z)-Phenylacetaldehyde oxime ⇌ H2O + Benzyl cyanide in the cytosol. (Z)-phenylacetaldehyde-oxime hydro-lyase (EC 4.99.1.7), encoded by 1423806_._3_._peg_._82.
Subsystem: Cyanoamino acid metabolism

- NADH + H+ + Chloral hydrate ⇌ H2O + NAD + Trichloroethanol in the cytosol. Trichloroethanol:NAD+ oxidoreductase (EC 1.1.1.1), encoded by 1423806_._3_._peg_._444 or 1423806_._3_._peg_._656.
Subsystem: Metabolism of xenobiotics by cytochrome P450

- CMP-N-acetylneuraminate + GM3 ⇌ CMP + H+ + GD3 in the cytosol. CMP-N-acetylneuraminate:alpha-N-acetylneuraminyl-2,3-beta-D-galactoside alpha-2,8-N-acetylneuraminyltransferase (EC 2.4.99.8), encoded by 1423806_._3_._peg_._1943.
Subsystem: Glycosphingolipid biosynthesis - ganglio series

- H+ + 4-Carboxymuconolactone → CO2 + 3-oxoadipate-enol-lactone in the cytosol. 4-Carboxymuconolactone carboxy-lyase (EC 4.1.1.44), encoded by 1423806_._3_._peg_._2131 or 1423806_._3_._peg_._2168 or 1423806_._3_._peg_._2388.
- H2O + NADP + CO2 + Quinol → NADPH + O2 + 2 H+ + 4-Hydroxybenzoate in the cytosol. 4-hydroxybenzoate,NADPH:oxygen oxidoreductase (1-hydroxylating, decarboxylating) (EC 1.14.13.64), no gene assigned.
Subsystem: Benzoate degradation

- Homocysteine + S-Methyl-L-methionine ⇌ 2 L-Methionine + H+ in the cytosol. S-methylmethionine homocysteine transmethylase (EC 2.1.1.10), encoded by 1423806_._3_._peg_._964.
Subsystem: L-methionine salvage from L-homocysteine

- ATP + CoA + ocdca → PPi + AMP + H+ + strcoa in the cytosol. acyl-coenzyme A ligase (EC 6.2.1.3), encoded by 1423806_._3_._peg_._1918.
- ATP + CoA + Myristic acid → PPi + AMP + H+ + Myristoyl-CoA in the cytosol. acyl-coenzyme A ligase (EC 6.2.1.3), encoded by 1423806_._3_._peg_._1918.
Subsystem: long-chain fatty acid activation

- NADPH + H+ + N2-Acetyl-L-aminoadipyl-delta-phosphate → NADP + Phosphate + N2-Acetyl-L-aminoadipate semialdehyde in the cytosol. rxn04658 (EC 1.2.1.-), encoded by 1423806_._3_._peg_._1505.
Subsystem: L-lysine biosynthesis V

- Farnesyldiphosphate ⇌ PPi + H+ + alpha-Farnesene in the cytosol. (2E,6E)-farnesyl-diphosphate lyase [(3E,6E)-alpha-farnesene-forming] (EC 4.2.3.46), encoded by 1423806_._3_._peg_._528.
Subsystem: Sesquiterpenoid and triterpenoid biosynthesis

- NAD + CoA + 2-Oxoglutarate ⇌ NADH + CO2 + Succinyl-CoA in the cytosol. 2-Oxoglutarate dehydrogenase complex (EC 1.2.1.M9, 1.2.4.2, 1.8.1.4), encoded by 1423806_._3_._peg_._902.
Subsystem: superpathway of cytosolic glycolysis (plants), pyruvate dehydrogenase and TCA cycle

- PRPP + 5-FU ⇌ PPi + 5-Fluorouridine monophosphate in the cytosol. 5-fluorouridine monophosphate:diphosphate phospho-alpha-D-ribosyl-transferase (EC 2.4.2.10), encoded by 1423806_._3_._peg_._1705.
- H2O + H+ + 5'-Deoxy-5-fluorocytidine ⇌ NH3 + Doxifluridine in the cytosol. 5'-deoxy-5-fluorocytidine aminohydrolase (EC 3.5.4.5), encoded by 1423806_._3_._peg_._1940.
Subsystem: Drug metabolism - other enzymes

- H2O + Acrylamide → NH3 + Acrylate in the cytosol. AMID5 (EC 3.5.1.4), encoded by 1423806_._3_._peg_._1613.
Subsystem: Styrene degradation

- CO2 + 2-Oxobutyrate ⇌ H+ + Methyloxaloacetate in the cytosol. methyloxaloacetate carboxy-lyase (2-oxobutanoate-forming) (EC 4.1.1.3), encoded by 1423806_._3_._peg_._1411.
Subsystem: C5-Branched dibasic acid metabolism

- ATP + Sedoheptulose7-phosphate ⇌ ADP + H+ + Sedoheptulose 1,7-bisphosphate in the cytosol. ATP:Sedoheptulose 7-phosphate 1-phosphotransferase (EC 2.7.1.11), encoded by 1423806_._3_._peg_._2020 or 1423806_._3_._peg_._141.
Subsystem: sedoheptulose bisphosphate bypass

- HCN + Mercaptopyruvate ⇌ Pyruvate + H+ + Thiocyanate in the cytosol. 3-mercaptopyruvate:cyanide sulfurtransferase (EC 2.8.1.2), encoded by 1423806_._3_._peg_._2186.
Subsystem: L-cysteine degradation III

- NADP + D-glucose-6-phosphate ⇌ NADPH + H+ + 6-phospho-D-glucono-1-5-lactone in the cytosol. D-glucose-6-phosphate:NADP+ 1-oxidoreductase (EC 1.1.1.363, 1.1.1.49), encoded by 1423806_._3_._peg_._1264.
Subsystem: pentose phosphate pathway (oxidative branch) I

- 3 S-Adenosyl-L-methionine ⇌ 4 H+ + 3 5-Methylthioadenosine + Nicotianamine in the cytosol. S-adenosyl-L-methionine:S-adenosyl-L-methionine 3-amino-3-carboxypropyltransferase (EC 2.5.1.43), encoded by 1423806_._3_._peg_._2276.
Subsystem: 2'-deoxymugineic acid phytosiderophore biosynthesis

- D-Arabinonate ⇌ H2O + 2-Dehydro-3-deoxy-D-xylonate in the cytosol. D-Arabinonate hydro-lyase (EC 4.2.1.5), encoded by 1423806_._3_._peg_._573.
Subsystem: superpathway of pentose and pentitol degradation

- NAD + CoA + 3MOP → NADH + CO2 + 2-Methylbutyryl-CoA in the cytosol. (S)-3-methyl-2-oxopentanoate:NAD+ 2-oxidoreductase (CoA-methylbutanoylating) (EC 1.2.1.-, 1.2.1.25), no gene assigned.
Subsystem: L-isoleucine degradation I

- NADPH + H+ + 2-Aceto-2-hydroxybutanoate → NADP + 2,3-Dihydroxy-3-methylvalerate in the cytosol. ketol-acid reductoisomerase (2-Acetolactate) (EC 1.1.1.86), no gene assigned.
Subsystem: superpathway of branched chain amino acid biosynthesis

- UDP-N-acetylglucosamine + Undecaprenylphosphate → UMP + Undecaprenyl diphospho N-acetyl-glucosamine in the cytosol. UDP-N-acetyl-D-glucosamine:undecaprenyl-phosphate N-acetyl-D-glucosamine phosphotransferase (EC 2.7.8.33), no gene assigned.
Subsystem: enterobacterial common antigen biosynthesis

- NAD + CoA + 4MOP → NADH + CO2 + Isovaleryl-CoA in the cytosol. 4-methyl-2-oxopentanoate:NAD+ oxidoreductase (CoA-mehtylpropanoylating) (EC 1.2.1.25), no gene assigned.
Subsystem: L-leucine degradation I